# Cobalamin transport and metabolism - Klebsiella pneumoniae subsp. pneumoniae KPNIH24
KEGG pathway kph04980
Organism: Klebsiella pneumoniae subsp. pneumoniae KPNIH24 (Prokaryotes > Bacteria > Enterobacteria > Klebsiella)
The steps and any description are KEGG's general ones. This genome's genes are matched to them by orthology.
Class: Organismal Systems > Digestive system

[Interactions and regulation (reference wiring, genes placed by orthology)]
  KPNIH24_05775 [MMAB] activates Cob(II)alamin by binding.

[Genes]
  KPNIH24_05775: ATP--cobalamin adenosyltransferase [K00798; EC 2.5.1.17]
  metH (KPNIH24_01280): B12-dependent methionine synthase [K00548; EC 2.1.1.13]
